One subsystem of Caccosoma_faecigallinarum_corn_gapFilled_adapted (ParkinsonLab/Chicken_microbiome), a genome-scale metabolic model of an organism or community that the file does not name: 5 reactions and 2 genes.

reaction | equation | compartment | EC | gene rule | PMID
ATP:thymidine 5'-phosphotransferase | ATP + Thymidine => ADP + H+ + dTMP | cytosol | 2.7.1.145, 2.7.1.21, 2.7.1.75 | k141_163_6771_6199 | -
TMDSf | 5-10-Methylenetetrahydrofolate + dUMP + FMNH2 <=> H+ + FMN + Tetrahydrofolate + dTMP | cytosol | 2.1.1.45 | k141_215_19774_20628 | -
ATP:deoxyuridine 5'-phosphotransferase | ATP + Deoxyuridine => ADP + H+ + dUMP | cytosol | 2.7.1.145, 2.7.1.21, 2.7.1.75 | k141_163_6771_6199 | -
5,10-Methylenetetrahydrofolate:dUMP C-methyltransferase | 5-10-Methylenetetrahydrofolate + dUMP => Dihydrofolate + dTMP | cytosol | 2.1.1.45 | k141_215_19774_20628 | -
ATP:5-fluorodeoxyuridine 5'-phosphotransferase | ATP + Floxuridine => ADP + 5-Fluorodeoxyuridine monophosphate | cytosol | 2.7.1.145, 2.7.1.21, 2.7.1.75 | k141_163_6771_6199 | -

Subsystem: pyrimidine deoxyribonucleosides salvage